blankName (saracardoso/Metabolic_Models): Glycosphingolipid biosynthesis-ganglio series
Organism: Homo sapiens
32 reactions and 24 genes.

1. MAR00815, EC 2.4.1.92
   LacCer pool + UDP-N-acetyl-D-galactosamine => GA2 + H+ + UDP  (cytosol)
   Genes: B4GALNT1

2. MAR00816, EC 2.4.1.62
   GA2 + UDP-galactose => GA1 + H+ + UDP  (cytosol)
   Genes: B3GALT4 Closed in the default model.

3. MAR00817, EC 2.4.99.4
   CMP-N-acetylneuraminate + GA1 => CMP + GM1b + H+  (cytosol)
   Genes: ST3GAL1 or ST3GAL4 or ST3GAL2 Closed in the default model.

4. MAR00822, EC 2.4.99.-
   CMP-N-acetylneuraminate + GM1b => CMP + GD1c + H+  (cytosol)
   Genes: ST8SIA5 Closed in the default model.

5. MAR00823, EC 2.4.99.-, 2.4.99.7
   CMP-N-acetylneuraminate + GM1b => CMP + GD1a + H+  (cytosol)
   Genes: ST6GALNAC5 or ST6GALNAC4 or ST6GALNAC6 or ST6GALNAC3 Closed in the default model.

6. MAR00838, EC 3.2.1.18
   GD1a + H2O => GM1 + N-acetylneuraminate  (cytosol)
   Genes: NEU2 or NEU3 or NEU4 or NEU1 Closed in the default model.

7. MAR00830, EC 3.2.1.23
   GM1 + H2O => galactose + GM2  (cytosol)
   Genes: LCT and GLB1L and GLB1 and TMPPE Closed in the default model.

8. MAR00828, EC 3.2.1.52
   GM2 + H2O => GM3 + N-acetylgalactosamine  (cytosol)
   Genes: HEXB or HEXD or HEXA Closed in the default model.

9. MAR00825, EC 3.2.1.18
   GM3 + H2O => LacCer pool + N-acetylneuraminate  (cytosol)
   Genes: NEU2 or NEU3 or NEU4 or NEU1 Closed in the default model.

10. MAR00824, EC 2.4.99.9
   CMP-N-acetylneuraminate + LacCer pool => CMP + GM3 + H+  (cytosol)
   Genes: ST3GAL5

11. MAR00827, EC 2.4.1.92
   GM3 + UDP-N-acetyl-D-galactosamine => GM2 + H+ + UDP  (cytosol)
   Genes: B4GALNT1 Closed in the default model.

12. MAR00829, EC 2.4.1.62
   GM2 + UDP-galactose => GM1 + H+ + UDP  (cytosol)
   Genes: B3GALT4 Closed in the default model.

13. MAR00837, EC 2.4.99.4
   CMP-N-acetylneuraminate + GM1 => CMP + GD1a + H+  (cytosol)
   Genes: ST3GAL1 or ST3GAL4 or ST3GAL2

14. MAR00839, EC 2.4.99.-
   CMP-N-acetylneuraminate + GD1a => CMP + GT1a + H+  (cytosol)
   Genes: ST8SIA5 Closed in the default model.

15. MAR00854, EC 2.4.99.8
   CMP-N-acetylneuraminate + GT1a => CMP + GQ1b + H+  (cytosol)
   Genes: ST8SIA1

16. MAR00847, EC 3.2.1.18
   GQ1b + H2O => GT1b + N-acetylneuraminate  (cytosol)
   Genes: NEU2 or NEU3 or NEU4 or NEU1

17. MAR00845, EC 3.2.1.18
   GT1b + H2O => GD1b + N-acetylneuraminate  (cytosol)
   Genes: NEU2 or NEU3 or NEU4 or NEU1

18. MAR00844, EC 2.4.99.4
   CMP-N-acetylneuraminate + GD1b => CMP + GT1b + H+  (cytosol)
   Genes: ST3GAL1 or ST3GAL4 or ST3GAL2 Closed in the default model.

19. MAR00846, EC 2.4.99.-
   CMP-N-acetylneuraminate + GT1b => CMP + GQ1b + H+  (cytosol)
   Genes: ST8SIA5 Closed in the default model.

20. MAR00848, EC 2.4.99.-
   CMP-N-acetylneuraminate + GT1b => CMP + GQ1balpha + H+  (cytosol)
   Genes: ST6GALNAC6

21. MAR00853, EC 2.4.99.8
   CMP-N-acetylneuraminate + GD1a => CMP + GT1b + H+  (cytosol)
   Genes: ST8SIA1

22. MAR00852, EC 2.4.99.8
   CMP-N-acetylneuraminate + GM1 => CMP + GD1b + H+  (cytosol)
   Genes: ST8SIA1

23. MAR00850, EC 3.2.1.18
   GM2 + H2O => GA2 + N-acetylneuraminate  (cytosol)
   Genes: NEU2 or NEU3 or NEU4 or NEU1 Closed in the default model.

24. MAR00821, EC 3.2.1.52
   GA2 + H2O => LacCer pool + N-acetylgalactosamine  (cytosol)
   Genes: HEXB or HEXD or HEXA Closed in the default model.

25. MAR00849, EC 2.4.99.9
   CMP-N-acetylneuraminate + GA2 => CMP + GM2 + H+  (cytosol)
   Genes: ST6GALNAC2 or ST3GAL5

26. MAR00851, EC 2.4.99.8
   CMP-N-acetylneuraminate + GM2 => CMP + GD2 + H+  (cytosol)
   Genes: ST8SIA1

27. MAR00843, EC 2.4.1.62
   GD2 + UDP-galactose => GD1b + H+ + UDP  (cytosol)
   Genes: B3GALT4

28. MAR00841, EC 2.4.99.8
   CMP-N-acetylneuraminate + GM3 => CMP + GD3 + H+  (cytosol)
   Genes: ST8SIA1

29. MAR00842, EC 2.4.1.92
   GD3 + UDP-N-acetyl-D-galactosamine => GD2 + H+ + UDP  (cytosol)
   Genes: B4GALNT1 Closed in the default model.

30. MAR00855, EC 2.4.99.8, 2.4.99.-
   CMP-N-acetylneuraminate + GD3 => CMP + GT3 + H+  (cytosol)
   Genes: ST8SIA5 or ST8SIA1

31. MAR00819, EC 3.2.1.23
   GA1 + H2O => GA2 + galactose  (cytosol)
   Genes: LCT and GLB1L and GLB1 and TMPPE Closed in the default model.

32. MAR00820, EC 2.4.99.9
   CMP-N-acetylneuraminate + GA1 => CMP + GM1 + H+  (cytosol)
   Genes: ST3GAL5

Genes: B4GALNT1, B3GALT4, ST3GAL1, ST3GAL4, ST3GAL2, LCT, GLB1L, GLB1, TMPPE, ST3GAL5, HEXB, HEXD, HEXA, ST8SIA5, ST6GALNAC5, ST6GALNAC4, ST6GALNAC6, ST6GALNAC3, NEU2, NEU3, NEU4, NEU1, ST8SIA1, ST6GALNAC2